868_or_mb1_mdr_rdr_dp_mb2_lib_bz_fix (JorgeAEP/JorgeEspejel_MasterThesis): Vitamins and Cofactor Biosynthesis
Organism: an organism or community that the file does not name
3 reactions and 2 genes.
The model file names no subsystems; reactions are grouped by the subsystem or pathway that their identifiers have in BiGG, VMH, KEGG or MetaCyc, so a group may be only a fragment of its pathway.

1. Adenosylcobinamide-phosphate synthase (ADCPS1), EC 6.3.1.10
   Adenosyl-cobyric acid + 1-Aminopropan-2-ol + ATP -> Adenosyl cobinamide + ADP + H+ + Phosphate  (cytosol)
   Genes: NCJNGA_04883

2. Adenosylcobinamide-phosphate synthase (ADCPS2), EC 6.3.1.10
   Adenosyl-cobyric acid + D-1-Aminopropan-2-ol O-phosphate + ATP -> Adenosyl cobinamide phosphate + ADP + H+ + Phosphate  (cytosol)
   Genes: NCJNGA_04883

3. 5,10-methylenetetrahydrofolate reductase (FADH2) (MTHFR), EC 1.7.99.5
   FADH2 + H+ + 5,10-Methylenetetrahydrofolate -> 5-Methyltetrahydrofolate + FAD  (cytosol)
   Genes: NCJNGA_01239

Genes: NCJNGA_04883, NCJNGA_01239